One subsystem of AGORA2 Streptococcus pneumoniae GA05578, a genome-scale metabolic model of Streptococcus pneumoniae GA05578, version 2.01: 4 reactions and 6 genes.

1. acetolactate decarboxylase, EC 4.1.1.5
   (S)-2-Acetolactate + H+ -> (R)-Acetoin + CO2  (cytosol)
   Genes: CN76_RS09335

2. acetoin dehydrogenase complex, EC 2.3.1.190
   (R)-Acetoin + CoA + NAD+ <-> Acetaldehyde + Acetyl-CoA + H+ + NADH  (cytosol)
   Genes: CN76_RS08365 and CN76_RS08355 and CN76_RS08360 and CN76_RS08370

3. R R butanediol dehydrogenase, EC 1.1.1.4
   R R 2 3 Butanediol + NAD+ <-> (R)-Acetoin + H+ + NADH  (cytosol)
   Genes: CN76_RS05160

4. (S,S)-Butane-2,3-diol:NAD+ oxidoreductase, EC 1.1.1.76
   (S,S)-2,3-Butanediol + NAD+ <-> (S)-Acetoin + H+ + NADH  (cytosol)
   Genes: CN76_RS05160

Subsystem: Butanoate metabolism